Lipoic acid metabolism in Streptococcus pyogenes serotype M3 (strain SSI-1)
Subsystem of Path2Models BMID000000141225, a genome-scale metabolic model of Streptococcus pyogenes serotype M3 (strain SSI-1). It holds 2 reactions and 4 genes.
The model assigns no subsystems; reactions are grouped by the KEGG pathway of their KEGG reaction, so a group may be only a fragment of its pathway. Arrows are two-way because the pipeline did not curate directions.

1. R07771, EC 2.7.7.63
   AMP + a [lipoyl-carrier protein] N6-lipoyl-L-lysine <=> lipoyl-AMP(1-) + apoprotein  (intracellular)
   Genes: SPs1054 or SPs1187

2. ATP:lipoate adenylyltransferase, EC 2.7.7.63
   H(+) + lipoate + ATP <=> diphosphate(3-) + lipoyl-AMP(1-)  (intracellular)
   Genes: SPs1054 or SPs1187 or MetaCyc_GHDO_1110_MONOMER or MetaCyc_GHDO_1243_MONOMER